A KEGG organism pathway
Organism: Neisseria meningitidis Z2491 (serogroup A) (Prokaryotes > Bacteria > Betaproteobacteria > Neisseria) (part 2 of 5)
Genes are placed on KEGG's reference pathway by orthology. The organism may not use every step.

Reaction sequence 10 (genes listed for only part of it):
5) N-(5'-Phospho-D-1'-ribulosylformimino)-5-amino-1-(5''-phospho-D-ribosyl)-4-imidazolecarboxamide <=> D-erythro-1-(Imidazol-4-yl)glycerol 3-phosphate. N-(5'-Phospho-D-1'-ribulosylformimino)-5-amino-1-(5''-phospho-D-ribosyl)-4-imidazolecarboxamide + L-Glutamine <=> D-erythro-1-(Imidazol-4-yl)glycerol 3-phosphate + 1-(5'-Phosphoribosyl)-5-amino-4-imidazolecarboxamide + L-Glutamate (R04558, EC 4.3.2.10). Catalysed by imidazole glycerol-phosphate synthase subunit HisF: NMA0838; imidazole glycerol-phosphate synthase subunit HisH: NMA0840.
6) D-erythro-1-(Imidazol-4-yl)glycerol 3-phosphate <=> 3-(Imidazol-4-yl)-2-oxopropyl phosphate. D-erythro-1-(Imidazol-4-yl)glycerol 3-phosphate <=> 3-(Imidazol-4-yl)-2-oxopropyl phosphate + H2O (R03457, EC 4.2.1.19). Catalysed by imidazoleglycerol-phosphate dehydratase: NMA1772.
7) 3-(Imidazol-4-yl)-2-oxopropyl phosphate <=> L-Histidinol phosphate. L-Histidinol phosphate + 2-Oxoglutarate <=> 3-(Imidazol-4-yl)-2-oxopropyl phosphate + L-Glutamate (R03243, EC 2.6.1.9). Catalysed by histidinol-phosphate aminotransferase: NMA1771.
8) L-Histidinol phosphate <=> L-Histidinol. Reaction R03013. No gene is listed for this step.
9) L-Histidinol <=> L-Histidinal. L-Histidinol + NAD+ <=> L-Histidinal + NADH + H+ (R03012, EC 1.1.1.23). Catalysed by histidinol dehydrogenase: NMA1770.
10) L-Histidinal <=> L-Histidine. L-Histidinal + H2O + NAD+ <=> L-Histidine + NADH + H+ (R01163, EC 1.1.1.23). Catalysed by histidinol dehydrogenase: NMA1770.

Reaction sequence 11:
1) ADP <=> dADP. dADP + Thioredoxin disulfide + H2O <=> Thioredoxin + ADP (R02017, EC 1.17.4.1). Catalysed by ribonucleoside-diphosphate reductase alpha chain: NMA1501; ribonucleoside-diphosphate reductase beta chain: NMA1498.
2) dADP <=> dATP. ATP + dADP <=> ADP + dATP (R01137, EC 2.7.4.6). Catalysed by nucleoside-diphosphate kinase: NMA1521.
3) New starting compound: GDP <=> dGDP. dGDP + Thioredoxin disulfide + H2O <=> GDP + Thioredoxin (R02019, EC 1.17.4.1). Catalysed by ribonucleoside-diphosphate reductase alpha chain: NMA1501; ribonucleoside-diphosphate reductase beta chain: NMA1498.
4) dGDP <=> dGTP. ATP + dGDP <=> ADP + dGTP (R01857, EC 2.7.4.6). Catalysed by nucleoside-diphosphate kinase: NMA1521.
5) New starting compound: CDP <=> dCDP. dCDP + Thioredoxin disulfide + H2O <=> Thioredoxin + CDP (R02024, EC 1.17.4.1). Catalysed by ribonucleoside-diphosphate reductase alpha chain: NMA1501; ribonucleoside-diphosphate reductase beta chain: NMA1498.
6) dCDP <=> dCTP. ATP + dCDP <=> ADP + dCTP (R02326, EC 2.7.4.6). Catalysed by nucleoside-diphosphate kinase: NMA1521.
7) New starting compound: UDP <=> dUDP. dUDP + Thioredoxin disulfide + H2O <=> Thioredoxin + UDP (R02018, EC 1.17.4.1). Catalysed by ribonucleoside-diphosphate reductase alpha chain: NMA1501; ribonucleoside-diphosphate reductase beta chain: NMA1498.
8) dUDP <=> dUTP. ATP + dUDP <=> ADP + dUTP (R02331, EC 2.7.4.6). Catalysed by nucleoside-diphosphate kinase: NMA1521.

Reaction sequence 12:
1) L-Glutamyl-tRNA(Glu) <=> (S)-4-Amino-5-oxopentanoate. Reaction R04109 (NMA0760), as in step 2 of reaction sequence 8.
2) (S)-4-Amino-5-oxopentanoate <=> 5-Aminolevulinate. Reaction R02272 (NMA0592), as in step 3 of reaction sequence 8.
3) 5-Aminolevulinate <=> Porphobilinogen. Reaction R00036 (NMA1011), as in step 4 of reaction sequence 8.
4) Porphobilinogen <=> Hydroxymethylbilane. Reaction R00084 (NMA0718), as in step 5 of reaction sequence 8.
5) Hydroxymethylbilane <=> Uroporphyrinogen III. Reaction R03165 (NMA0988), as in step 6 of reaction sequence 8.
6) Uroporphyrinogen III <=> Precorrin 2. 2 S-Adenosyl-L-methionine + Uroporphyrinogen III <=> 2 S-Adenosyl-L-homocysteine + Precorrin 2 (R03194, EC 2.1.1.107). Catalysed by uroporphyrin-III C-methyltransferase / precorrin-2 dehydrogenase / sirohydrochlorin ferrochelatase: NMA1367; uroporphyrin-III C-methyltransferase: NMA0989.
7) Precorrin 2 <=> Sirohydrochlorin. Precorrin 2 + NAD+ <=> Sirohydrochlorin + NADH + H+ (R03947, EC 1.3.1.76). Catalysed by uroporphyrin-III C-methyltransferase / precorrin-2 dehydrogenase / sirohydrochlorin ferrochelatase: NMA1367.
8) Sirohydrochlorin <=> Siroheme. Siroheme + 2 H+ <=> Fe2+ + Sirohydrochlorin (R02864, EC 4.99.1.4). Catalysed by uroporphyrin-III C-methyltransferase / precorrin-2 dehydrogenase / sirohydrochlorin ferrochelatase: NMA1367.

Reaction sequence 13:
1) GTP <=> Formamidopyrimidine nucleoside triphosphate. Reaction R00428 (NMA1013), as in step 1 of reaction sequence 2.
2) Formamidopyrimidine nucleoside triphosphate <=> 2,5-Diaminopyrimidine nucleoside triphosphate. Reaction R05046 (NMA1013), as in step 2 of reaction sequence 2.
3) 2,5-Diaminopyrimidine nucleoside triphosphate <=> 2,5-Diamino-6-(5'-triphosphoryl-3',4'-trihydroxy-2'-oxopentyl)-amino-4-oxopyrimidine. Reaction R05048 (NMA1013), as in step 3 of reaction sequence 2.
4) 2,5-Diamino-6-(5'-triphosphoryl-3',4'-trihydroxy-2'-oxopentyl)-amino-4-oxopyrimidine <=> 7,8-Dihydroneopterin 3'-triphosphate. Reaction R04639 (NMA1013), as in step 4 of reaction sequence 2.
5) 7,8-Dihydroneopterin 3'-triphosphate <=> 6-Carboxy-5,6,7,8-tetrahydropterin. 7,8-Dihydroneopterin 3'-triphosphate + H2O <=> 6-Carboxy-5,6,7,8-tetrahydropterin + Acetaldehyde + Triphosphate (R09959, EC 4.1.2.50). Catalysed by 6-pyruvoyltetrahydropterin/6-carboxytetrahydropterin synthase: NMA0704.
6) 6-Carboxy-5,6,7,8-tetrahydropterin <=> 7-Carboxy-7-carbaguanine. 6-Carboxy-5,6,7,8-tetrahydropterin <=> 7-Carboxy-7-carbaguanine + Ammonia (R10002, EC 4.3.99.3). Catalysed by 7-carboxy-7-deazaguanine synthase: NMA0707.
7) 7-Carboxy-7-carbaguanine <=> 7-Cyano-7-carbaguanine. 2 ATP + Ammonia + 7-Carboxy-7-carbaguanine <=> 2 AMP + 2 Diphosphate + 7-Cyano-7-carbaguanine (R09978, EC 6.3.4.20). Catalysed by 7-cyano-7-deazaguanine synthase: NMA0702.
8) 7-Cyano-7-carbaguanine <=> 7-Aminomethyl-7-carbaguanine. 7-Aminomethyl-7-carbaguanine + 2 NADP+ <=> 7-Cyano-7-carbaguanine + 2 NADPH + 2 H+ (R07605, EC 1.7.1.13). Catalysed by 7-cyano-7-deazaguanine reductase: NMA2170.

Reaction sequence 14:
1) Oxaloacetate + Propanoyl-CoA <=> 2-Methylcitrate. 2-Methylcitrate + CoA <=> Propanoyl-CoA + Oxaloacetate + H2O (R00931, EC 2.3.3.5). Catalysed by 2-methylcitrate synthase: NMA2054.
2) 2-Methylcitrate <=> 2-Methyl-trans-aconitate. 2-Methylcitrate <=> 2-Methyl-trans-aconitate + H2O (R11263, EC 4.2.1.117). Catalysed by 2-methylcitrate dehydratase (2-methyl-trans-aconitate forming): NMA2052.
3) 2-Methyl-trans-aconitate <=> (Z)-But-2-ene-1,2,3-tricarboxylate (R11264, EC 5.3.3.-). Catalysed by 2-methylaconitate isomerase: NMA2051.
4) (Z)-But-2-ene-1,2,3-tricarboxylate <=> (2S,3R)-3-Hydroxybutane-1,2,3-tricarboxylate. (2S,3R)-3-Hydroxybutane-1,2,3-tricarboxylate <=> (Z)-But-2-ene-1,2,3-tricarboxylate + H2O (R04425, EC 4.2.1.99). Catalysed by aconitate hydratase 2 / 2-methylisocitrate dehydratase: NMA1761.
5) (2S,3R)-3-Hydroxybutane-1,2,3-tricarboxylate <=> Succinate. (2S,3R)-3-Hydroxybutane-1,2,3-tricarboxylate <=> Pyruvate + Succinate (R00409, EC 4.1.3.30). Catalysed by methylisocitrate lyase: NMA2055.
6) Succinate <=> Fumarate. Reaction R02164 (NMA1145, NMA1146, NMA1143, NMA1144), as in step 8 of reaction sequence 4.
7) Fumarate <=> (S)-Malate. Reaction R01082 (NMA1812, NMA1670), as in step 9 of reaction sequence 4.
8) (S)-Malate <=> Oxaloacetate. Reaction R00361 (NMA0333), as in step 10 of reaction sequence 4.

Reaction sequence 15:
1) Phosphoenolpyruvate + D-Erythrose 4-phosphate <=> 2-Dehydro-3-deoxy-D-arabino-heptonate 7-phosphate. Phosphoenolpyruvate + D-Erythrose 4-phosphate + H2O <=> 2-Dehydro-3-deoxy-D-arabino-heptonate 7-phosphate + Orthophosphate (R01826, EC 2.5.1.54). Catalysed by 3-deoxy-7-phosphoheptulonate synthase: NMA2180.
2) 2-Dehydro-3-deoxy-D-arabino-heptonate 7-phosphate <=> 3-Dehydroquinate. 2-Dehydro-3-deoxy-D-arabino-heptonate 7-phosphate <=> 3-Dehydroquinate + Orthophosphate (R03083, EC 4.2.3.4). Catalysed by 3-dehydroquinate synthase: NMA0647.
3) 3-Dehydroquinate <=> 3-Dehydroshikimate. 3-Dehydroquinate <=> 3-Dehydroshikimate + H2O (R03084, EC 4.2.1.10). Catalysed by 3-dehydroquinate dehydratase I: NMA1659.
4) 3-Dehydroshikimate <=> Shikimate. Shikimate + NADP+ <=> 3-Dehydroshikimate + NADPH + H+ (R02413, EC 1.1.1.25). Catalysed by shikimate dehydrogenase: NMA2129.
5) Shikimate <=> Shikimate 3-phosphate. ATP + Shikimate <=> ADP + Shikimate 3-phosphate (R02412, EC 2.7.1.71). Catalysed by shikimate kinase: NMA0648.
6) Shikimate 3-phosphate <=> 5-O-(1-Carboxyvinyl)-3-phosphoshikimate. Phosphoenolpyruvate + Shikimate 3-phosphate <=> Orthophosphate + 5-O-(1-Carboxyvinyl)-3-phosphoshikimate (R03460, EC 2.5.1.19). Catalysed by 3-phosphoshikimate 1-carboxyvinyltransferase: NMA1644.
7) 5-O-(1-Carboxyvinyl)-3-phosphoshikimate <=> Chorismate. 5-O-(1-Carboxyvinyl)-3-phosphoshikimate <=> Chorismate + Orthophosphate (R01714, EC 4.2.3.5). Catalysed by chorismate synthase: NMA1939.

Reaction sequence 16:
1) D-Fructose 6-phosphate <=> D-Glucosamine 6-phosphate. L-Glutamine + D-Fructose 6-phosphate <=> L-Glutamate + D-Glucosamine 6-phosphate (R00768, EC 2.6.1.16). Catalysed by glutamine---fructose-6-phosphate transaminase (isomerizing): NMA0276.
2) D-Glucosamine 6-phosphate <=> alpha-D-Glucosamine 1-phosphate. alpha-D-Glucosamine 1-phosphate <=> D-Glucosamine 6-phosphate (R02060, EC 5.4.2.10). Catalysed by phosphoglucosamine mutase: NMA1949.
3) alpha-D-Glucosamine 1-phosphate <=> N-Acetyl-alpha-D-glucosamine 1-phosphate. Acetyl-CoA + alpha-D-Glucosamine 1-phosphate <=> CoA + N-Acetyl-alpha-D-glucosamine 1-phosphate (R05332, EC 2.3.1.157). Catalysed by bifunctional UDP-N-acetylglucosamine pyrophosphorylase / glucosamine-1-phosphate N-acetyltransferase: NMA0284.
4) N-Acetyl-alpha-D-glucosamine 1-phosphate <=> UDP-N-acetyl-alpha-D-glucosamine. UTP + N-Acetyl-alpha-D-glucosamine 1-phosphate <=> Diphosphate + UDP-N-acetyl-alpha-D-glucosamine (R00416, EC 2.7.7.23). Catalysed by bifunctional UDP-N-acetylglucosamine pyrophosphorylase / glucosamine-1-phosphate N-acetyltransferase: NMA0284.
5) UDP-N-acetyl-alpha-D-glucosamine <=> UDP-N-acetyl-3-(1-carboxyvinyl)-D-glucosamine. Phosphoenolpyruvate + UDP-N-acetyl-alpha-D-glucosamine <=> UDP-N-acetyl-3-(1-carboxyvinyl)-D-glucosamine + Orthophosphate (R00660, EC 2.5.1.7). Catalysed by UDP-N-acetylglucosamine 1-carboxyvinyltransferase: NMA0258.
6) UDP-N-acetyl-3-(1-carboxyvinyl)-D-glucosamine <=> UDP-N-acetylmuramate. UDP-N-acetylmuramate + NAD+ <=> UDP-N-acetyl-3-(1-carboxyvinyl)-D-glucosamine + NADH + H+ (R03191, EC 1.3.1.98). Catalysed by UDP-N-acetylmuramate dehydrogenase: NMA1021. Alternatively: UDP-N-acetylmuramate + NADP+ <=> UDP-N-acetyl-3-(1-carboxyvinyl)-D-glucosamine + NADPH + H+ (R03192, EC 1.3.1.98). Catalysed by UDP-N-acetylmuramate dehydrogenase: NMA1021.

Reaction sequence 17:
1) Chorismate <=> Anthranilate. Chorismate + Ammonia <=> Anthranilate + Pyruvate + H2O (R00985, EC 4.1.3.27). Catalysed by anthranilate synthase component I: NMA1247; anthranilate synthase component II: NMA1163. Alternatively: Chorismate + L-Glutamine <=> Anthranilate + Pyruvate + L-Glutamate (R00986, EC 4.1.3.27). Catalysed by anthranilate synthase component I: NMA1247; anthranilate synthase component II: NMA1163.
2) Anthranilate <=> N-(5-Phospho-D-ribosyl)anthranilate. N-(5-Phospho-D-ribosyl)anthranilate + Diphosphate <=> Anthranilate + 5-Phospho-alpha-D-ribose 1-diphosphate (R01073, EC 2.4.2.18). Catalysed by anthranilate phosphoribosyltransferase: NMA1164.
3) N-(5-Phospho-D-ribosyl)anthranilate <=> 1-(2-Carboxyphenylamino)-1-deoxy-D-ribulose 5-phosphate (R03509, EC 5.3.1.24). Catalysed by phosphoribosylanthranilate isomerase: NMA0890.
4) 1-(2-Carboxyphenylamino)-1-deoxy-D-ribulose 5-phosphate <=> Indoleglycerol phosphate. 1-(2-Carboxyphenylamino)-1-deoxy-D-ribulose 5-phosphate <=> Indoleglycerol phosphate + CO2 + H2O (R03508, EC 4.1.1.48). Catalysed by indole-3-glycerol phosphate synthase: NMA2212.
5) Indoleglycerol phosphate <=> L-Tryptophan. L-Serine + Indoleglycerol phosphate <=> L-Tryptophan + D-Glyceraldehyde 3-phosphate + H2O (R02722, EC 4.2.1.20). Catalysed by tryptophan synthase alpha chain: NMA0879; tryptophan synthase beta chain: NMA0904.

Reaction sequence 18:
1) L-Glutamine <=> Carbamoyl phosphate. 2 ATP + L-Glutamine + HCO3- + H2O <=> 2 ADP + Orthophosphate + L-Glutamate + Carbamoyl phosphate (R00575, EC 6.3.5.5). Catalysed by carbamoyl-phosphate synthase large subunit: NMA0602; carbamoyl-phosphate synthase small subunit: NMA0608.
2) Carbamoyl phosphate <=> N-Carbamoyl-L-aspartate. Carbamoyl phosphate + L-Aspartate <=> Orthophosphate + N-Carbamoyl-L-aspartate (R01397, EC 2.1.3.2). Catalysed by aspartate carbamoyltransferase catalytic subunit: NMA0168; aspartate carbamoyltransferase regulatory subunit: NMA0167.
3) N-Carbamoyl-L-aspartate <=> (S)-Dihydroorotate. (S)-Dihydroorotate + H2O <=> N-Carbamoyl-L-aspartate (R01993, EC 3.5.2.3). Catalysed by dihydroorotase: NMA0884.
4) (S)-Dihydroorotate <=> Orotate. (S)-Dihydroorotate + Quinone <=> Orotate + Hydroquinone (R01868, EC 1.3.5.2). Catalysed by dihydroorotate dehydrogenase: NMA0042.
5) Orotate + 5-Phospho-alpha-D-ribose 1-diphosphate <=> Orotidine 5'-phosphate. Orotidine 5'-phosphate + Diphosphate <=> Orotate + 5-Phospho-alpha-D-ribose 1-diphosphate (R01870, EC 2.4.2.10). Catalysed by orotate phosphoribosyltransferase: NMA0582.
6) Orotidine 5'-phosphate <=> UMP. Orotidine 5'-phosphate <=> UMP + CO2 (R00965, EC 4.1.1.23). Catalysed by orotidine-5'-phosphate decarboxylase: NMA1033.

Reaction sequence 19:
1) Glycerone phosphate <=> D-Glyceraldehyde 3-phosphate. D-Glyceraldehyde 3-phosphate <=> Glycerone phosphate (R01015, EC 5.3.1.1). Catalysed by triosephosphate isomerase (TIM): NMA0570.
2) D-Glyceraldehyde 3-phosphate <=> 3-Phospho-D-glyceroyl phosphate. D-Glyceraldehyde 3-phosphate + Orthophosphate + NAD+ <=> 3-Phospho-D-glyceroyl phosphate + NADH + H+ (R01061, EC 1.2.1.12). Catalysed by glyceraldehyde 3-phosphate dehydrogenase (phosphorylating): NMA0062.
3) 3-Phospho-D-glyceroyl phosphate <=> 3-Phospho-D-glycerate. ATP + 3-Phospho-D-glycerate <=> ADP + 3-Phospho-D-glyceroyl phosphate (R01512, EC 2.7.2.3). Catalysed by phosphoglycerate kinase: NMA0257.
4) 3-Phospho-D-glycerate <=> 2-Phospho-D-glycerate. 2-Phospho-D-glycerate <=> 3-Phospho-D-glycerate (R01518, EC 5.4.2.11). Catalysed by 2,3-bisphosphoglycerate-dependent phosphoglycerate mutase: NMA1801.
5) 2-Phospho-D-glycerate <=> Phosphoenolpyruvate. 2-Phospho-D-glycerate <=> Phosphoenolpyruvate + H2O (R00658, EC 4.2.1.11). Catalysed by enolase 1/2/3: NMA1495.
6) Phosphoenolpyruvate <=> Pyruvate. ATP + Pyruvate <=> ADP + Phosphoenolpyruvate (R00200, EC 2.7.1.40). Catalysed by pyruvate kinase: NMA0177.

Reaction sequence 20:
1) L-Aspartate <=> 4-Phospho-L-aspartate. Reaction R00480 (NMA1701), as in step 1 of reaction sequence 7.
2) 4-Phospho-L-aspartate <=> L-Aspartate 4-semialdehyde. Reaction R02291 (NMA0351), as in step 2 of reaction sequence 7.
3) L-Aspartate 4-semialdehyde <=> L-Homoserine. L-Homoserine + NAD+ <=> L-Aspartate 4-semialdehyde + NADH + H+ (R01773, EC 1.1.1.3). Catalysed by homoserine dehydrogenase: NMA1395. Alternatively: L-Homoserine + NADP+ <=> L-Aspartate 4-semialdehyde + NADPH + H+ (R01775, EC 1.1.1.3). Catalysed by homoserine dehydrogenase: NMA1395.
4) L-Homoserine <=> O-Phospho-L-homoserine. ATP + L-Homoserine <=> ADP + O-Phospho-L-homoserine (R01771, EC 2.7.1.39). Catalysed by homoserine kinase type II: NMA0411.
5) O-Phospho-L-homoserine <=> L-Threonine. O-Phospho-L-homoserine + H2O <=> L-Threonine + Orthophosphate (R01466, EC 4.2.3.1). Catalysed by threonine synthase: NMA1440.

Reaction sequence 21:
1) UDP <=> dUDP. Reaction R02018 (NMA1501, NMA1498), as in step 7 of reaction sequence 11.
2) dUDP <=> dUTP. Reaction R02331 (NMA1521), as in step 8 of reaction sequence 11.
3) dUTP <=> dUMP. dUTP + H2O <=> dUMP + Diphosphate (R02100, EC 3.6.1.23). Catalysed by dUTP diphosphatase: NMA1112.
4) dUMP <=> dTMP. dUMP + 5,10-Methylenetetrahydrofolate <=> Dihydrofolate + dTMP (R02101, EC 2.1.1.45). Catalysed by thymidylate synthase: NMA1963.
5) dTMP <=> dTDP. ATP + dTMP <=> ADP + dTDP (R02094, EC 2.7.4.9). Catalysed by dTMP kinase: NMA0869.
6) dTDP <=> dTTP. ATP + dTDP <=> ADP + dTTP (R02093, EC 2.7.4.6). Catalysed by nucleoside-diphosphate kinase: NMA1521.

Reaction sequence 22:
1) L-Glutamate <=> N-Acetyl-L-glutamate. Acetyl-CoA + L-Glutamate <=> CoA + N-Acetyl-L-glutamate (R00259, EC 2.3.1.1). Catalysed by glutamate N-acetyltransferase / amino-acid N-acetyltransferase: NMA0435; amino-acid N-acetyltransferase: NMA0580.
2) N-Acetyl-L-glutamate <=> N-Acetyl-L-glutamate 5-phosphate. ATP + N-Acetyl-L-glutamate <=> ADP + N-Acetyl-L-glutamate 5-phosphate (R02649, EC 2.7.2.8). Catalysed by acetylglutamate kinase: NMA1275.
3) N-Acetyl-L-glutamate 5-phosphate <=> N-Acetyl-L-glutamate 5-semialdehyde. N-Acetyl-L-glutamate 5-semialdehyde + Orthophosphate + NADP+ <=> N-Acetyl-L-glutamate 5-phosphate + NADPH + H+ (R03443, EC 1.2.1.38). Catalysed by N-acetyl-gamma-glutamyl-phosphate reductase: NMA0676.
4) N-Acetyl-L-glutamate 5-semialdehyde <=> N-Acetylornithine. N-Acetylornithine + 2-Oxoglutarate <=> N-Acetyl-L-glutamate 5-semialdehyde + L-Glutamate (R02283, EC 2.6.1.11). Catalysed by acetylornithine/N-succinyldiaminopimelate aminotransferase: NMA1584.
5) N-Acetylornithine <=> L-Ornithine. N-Acetylornithine + L-Glutamate <=> L-Ornithine + N-Acetyl-L-glutamate (R02282, EC 2.3.1.35). Catalysed by glutamate N-acetyltransferase / amino-acid N-acetyltransferase: NMA0435.

Reaction sequence 23:
1) IMP <=> Xanthosine 5'-phosphate. IMP + NAD+ + H2O <=> Xanthosine 5'-phosphate + NADH + H+ (R01130, EC 1.1.1.205). Catalysed by IMP dehydrogenase: NMA1372.
2) Xanthosine 5'-phosphate <=> GMP. ATP + Xanthosine 5'-phosphate + Ammonia <=> AMP + Diphosphate + GMP (R01230, EC 6.3.5.2). Catalysed by GMP synthase (glutamine-hydrolysing): NMA0534. Alternatively: ATP + Xanthosine 5'-phosphate + L-Glutamine + H2O <=> AMP + Diphosphate + GMP + L-Glutamate (R01231, EC 6.3.5.2). Catalysed by GMP synthase (glutamine-hydrolysing): NMA0534.
3) GMP <=> GDP. ATP + GMP <=> ADP + GDP (R00332, EC 2.7.4.8). Catalysed by guanylate kinase: NMA1919.
4) GDP <=> GTP. ATP + GDP <=> ADP + GTP (R00330, EC 2.7.4.6). Catalysed by nucleoside-diphosphate kinase: NMA1521.

Reaction sequence 24:
1) UMP <=> UDP. ATP + UMP <=> ADP + UDP (R00158, EC 2.7.4.22). Catalysed by uridylate kinase: NMA0326.
2) UDP <=> UTP. ATP + UDP <=> ADP + UTP (R00156, EC 2.7.4.6). Catalysed by nucleoside-diphosphate kinase: NMA1521.
3) UTP <=> CTP. ATP + UTP + Ammonia <=> ADP + Orthophosphate + CTP (R00571, EC 6.3.4.2). Catalysed by CTP synthase: NMA1742. Alternatively: ATP + UTP + L-Glutamine + H2O <=> ADP + Orthophosphate + CTP + L-Glutamate (R00573, EC 6.3.4.2). Catalysed by CTP synthase: NMA1742.
4) CTP <=> CDP. ATP + CDP <=> ADP + CTP (R00570, EC 2.7.4.6). Catalysed by nucleoside-diphosphate kinase: NMA1521.

Reaction sequence 25:
1) Sedoheptulose 7-phosphate <=> D-glycero-beta-D-manno-Heptose 7-phosphate (R05645, EC 5.3.1.28). Catalysed by D-sedoheptulose 7-phosphate isomerase: NMA0340.
2) D-glycero-beta-D-manno-Heptose 7-phosphate <=> D-glycero-beta-D-manno-Heptose 1,7-bisphosphate. ATP + D-glycero-beta-D-manno-Heptose 7-phosphate <=> ADP + D-glycero-beta-D-manno-Heptose 1,7-bisphosphate (R05646, EC 2.7.1.167). Catalysed by D-glycero-beta-D-manno-heptose-7-phosphate kinase: NMA1034.
3) D-glycero-beta-D-manno-Heptose 1,7-bisphosphate <=> D-glycero-beta-D-manno-Heptose 1-phosphate. D-glycero-beta-D-manno-Heptose 1,7-bisphosphate + H2O <=> D-glycero-beta-D-manno-Heptose 1-phosphate + Orthophosphate (R05647, EC 3.1.3.82). Catalysed by D-glycero-D-manno-heptose 1,7-bisphosphate phosphatase: NMA0405.
4) D-glycero-beta-D-manno-Heptose 1-phosphate <=> ADP-D-glycero-beta-D-manno-heptose. ATP + D-glycero-beta-D-manno-Heptose 1-phosphate <=> Diphosphate + ADP-D-glycero-beta-D-manno-heptose (R05644, EC 2.7.7.70). Catalysed by D-glycero-beta-D-manno-heptose 1-phosphate adenylyltransferase: NMA0356.
5) ADP-D-glycero-beta-D-manno-heptose <=> ADP-L-glycero-beta-D-manno-heptose (R05176, EC 5.1.3.20). Catalysed by ADP-L-glycero-D-manno-heptose 6-epimerase: NMA1037.

Reaction sequence 26:
1) L-Aspartate <=> Iminoaspartate. L-Aspartate + Oxygen <=> Iminoaspartate + Hydrogen peroxide (R00481, EC 1.4.3.16). Catalysed by L-aspartate oxidase: NMA2092.
2) Iminoaspartate <=> Quinolinate. Quinolinate + 2 H2O + Orthophosphate <=> Iminoaspartate + Glycerone phosphate (R04292, EC 2.5.1.72). Catalysed by quinolinate synthase: NMA2090.
3) Quinolinate <=> Nicotinate D-ribonucleotide. Nicotinate D-ribonucleotide + Diphosphate + CO2 <=> Quinolinate + 5-Phospho-alpha-D-ribose 1-diphosphate (R03348, EC 2.4.2.19). Catalysed by nicotinate-nucleotide pyrophosphorylase (carboxylating): NMA2088.
4) Nicotinate D-ribonucleotide <=> Deamino-NAD+. ATP + Nicotinate D-ribonucleotide <=> Diphosphate + Deamino-NAD+ (R03005, EC 2.7.7.18). Catalysed by nicotinate-nucleotide adenylyltransferase: NMA0416.
5) Deamino-NAD+ <=> NAD+. ATP + Deamino-NAD+ + Ammonia <=> AMP + Diphosphate + NAD+ (R00189, EC 6.3.1.5). Catalysed by NAD+ synthase: NMA1576.

Reaction sequence 27:
1) Pantothenate <=> D-4'-Phosphopantothenate. ATP + Pantothenate <=> ADP + D-4'-Phosphopantothenate (R03018, EC 2.7.1.33). Catalysed by biotin---[acetyl-CoA-carboxylase] ligase / type III pantothenate kinase: NMA0357.
2) D-4'-Phosphopantothenate <=> (R)-4'-Phosphopantothenoyl-L-cysteine. CTP + D-4'-Phosphopantothenate + L-Cysteine <=> CMP + Diphosphate + (R)-4'-Phosphopantothenoyl-L-cysteine (R04231, EC 6.3.2.5). Catalysed by phosphopantothenoylcysteine decarboxylase / phosphopantothenate---cysteine ligase: NMA1916.
3) (R)-4'-Phosphopantothenoyl-L-cysteine <=> Pantetheine 4'-phosphate. (R)-4'-Phosphopantothenoyl-L-cysteine <=> Pantetheine 4'-phosphate + CO2 (R03269, EC 4.1.1.36). Catalysed by phosphopantothenoylcysteine decarboxylase / phosphopantothenate---cysteine ligase: NMA1916.
4) Pantetheine 4'-phosphate <=> Dephospho-CoA. ATP + Pantetheine 4'-phosphate <=> Diphosphate + Dephospho-CoA (R03035, EC 2.7.7.3). Catalysed by pantetheine-phosphate adenylyltransferase: NMA0421.
5) Dephospho-CoA <=> CoA. ATP + Dephospho-CoA <=> ADP + CoA (R00130, EC 2.7.1.24). Catalysed by dephospho-CoA kinase: NMA2157.

Reaction sequence 28:
1) Pimeloyl-[acyl-carrier protein] <=> 8-Amino-7-oxononanoate. Pimeloyl-[acyl-carrier protein] + L-Alanine <=> 8-Amino-7-oxononanoate + Acyl-carrier protein + CO2 (R10124, EC 2.3.1.47). Catalysed by 8-amino-7-oxononanoate synthase: NMA2013.
2) New starting compound: Pimeloyl-CoA <=> 8-Amino-7-oxononanoate. Pimeloyl-CoA + L-Alanine <=> 8-Amino-7-oxononanoate + CoA + CO2 (R03210, EC 2.3.1.47). Catalysed by 8-amino-7-oxononanoate synthase: NMA2013.
3) 8-Amino-7-oxononanoate <=> 7,8-Diaminononanoate. S-Adenosyl-L-methionine + 8-Amino-7-oxononanoate <=> S-Adenosyl-4-methylthio-2-oxobutanoate + 7,8-Diaminononanoate (R03231, EC 2.6.1.62). Catalysed by adenosylmethionine---8-amino-7-oxononanoate aminotransferase: NMA0942.
4) 7,8-Diaminononanoate <=> Dethiobiotin. ATP + 7,8-Diaminononanoate + CO2 <=> ADP + Orthophosphate + Dethiobiotin (R03182, EC 6.3.3.3). Catalysed by dethiobiotin synthetase: NMA0943.
5) Dethiobiotin <=> Biotin. Dethiobiotin + Sulfur donor + 2 S-Adenosyl-L-methionine + 2 e- + 2 H+ <=> Biotin + 2 L-Methionine + 2 5'-Deoxyadenosine (R01078, EC 2.8.1.6). Catalysed by biotin synthase: NMA1358.

Reaction sequence 29:
1) IMP <=> N6-(1,2-Dicarboxyethyl)-AMP. GTP + IMP + L-Aspartate <=> GDP + Orthophosphate + N6-(1,2-Dicarboxyethyl)-AMP (R01135, EC 6.3.4.4). Catalysed by adenylosuccinate synthase: NMA1024.
2) N6-(1,2-Dicarboxyethyl)-AMP <=> AMP. N6-(1,2-Dicarboxyethyl)-AMP <=> Fumarate + AMP (R01083, EC 4.3.2.2). Catalysed by adenylosuccinate lyase: NMA2203.
3) AMP <=> ADP. ATP + AMP <=> 2 ADP (R00127, EC 2.7.4.3). Catalysed by adenylate kinase: NMA1032.
4) ADP <=> ATP. ATP + NDP <=> ADP + Nucleoside triphosphate (R00331, EC 2.7.4.6). Catalysed by nucleoside-diphosphate kinase: NMA1521.

Reaction sequence 30:
1) D-Ribulose 5-phosphate <=> D-Arabinose 5-phosphate. D-Arabinose 5-phosphate <=> D-Ribulose 5-phosphate (R01530, EC 5.3.1.13). Catalysed by arabinose-5-phosphate isomerase: NMA2135.
2) D-Arabinose 5-phosphate <=> 3-Deoxy-D-manno-octulosonate 8-phosphate. 3-Deoxy-D-manno-octulosonate 8-phosphate + Orthophosphate <=> Phosphoenolpyruvate + D-Arabinose 5-phosphate + H2O (R03254, EC 2.5.1.55). Catalysed by 2-dehydro-3-deoxyphosphooctonate aldolase (KDO 8-P synthase): NMA1493.
3) 3-Deoxy-D-manno-octulosonate 8-phosphate <=> 3-Deoxy-D-manno-octulosonate. 3-Deoxy-D-manno-octulosonate 8-phosphate + H2O <=> 3-Deoxy-D-manno-octulosonate + Orthophosphate (R03350, EC 3.1.3.45). Catalysed by 3-deoxy-D-manno-octulosonate 8-phosphate phosphatase (KDO 8-P phosphatase): NMA2134.
4) 3-Deoxy-D-manno-octulosonate <=> CMP-3-deoxy-D-manno-octulosonate. CTP + 3-Deoxy-D-manno-octulosonate <=> Diphosphate + CMP-3-deoxy-D-manno-octulosonate (R03351, EC 2.7.7.38). Catalysed by 3-deoxy-manno-octulosonate cytidylyltransferase (CMP-KDO synthetase): NMA0875.

Reaction sequence 31:
1) Tetrahydrofolate <=> 5,10-Methylenetetrahydrofolate. 5,10-Methylenetetrahydrofolate + Glycine + H2O <=> Tetrahydrofolate + L-Serine (R00945, EC 2.1.2.1). Catalysed by glycine hydroxymethyltransferase: NMA1254.
2) 5,10-Methylenetetrahydrofolate <=> 5,10-Methenyltetrahydrofolate. 5,10-Methylenetetrahydrofolate + NADP+ <=> 5,10-Methenyltetrahydrofolate + NADPH (R01220, EC 1.5.1.5). Catalysed by methylenetetrahydrofolate dehydrogenase (NADP+) / methenyltetrahydrofolate cyclohydrolase: NMA0354.
3) 5,10-Methenyltetrahydrofolate <=> 10-Formyltetrahydrofolate. 5,10-Methenyltetrahydrofolate + H2O <=> 10-Formyltetrahydrofolate + H+ (R01655, EC 3.5.4.9). Catalysed by methylenetetrahydrofolate dehydrogenase (NADP+) / methenyltetrahydrofolate cyclohydrolase: NMA0354.
4) 10-Formyltetrahydrofolate <=> Tetrahydrofolate. Tetrahydrofolate + Formate + ATP <=> ADP + Orthophosphate + 10-Formyltetrahydrofolate (R00943, EC 6.3.4.3). Catalysed by formate--tetrahydrofolate ligase: NMA0617.

Reaction sequence 32:
1) beta-D-Glucose 6-phosphate <=> D-Glucono-1,5-lactone 6-phosphate. Reaction R02736 (NMA1609), as in step 1 of reaction sequence 3.
2) D-Glucono-1,5-lactone 6-phosphate <=> 6-Phospho-D-gluconate. Reaction R02035 (NMA1608), as in step 2 of reaction sequence 3.
3) 6-Phospho-D-gluconate <=> 2-Dehydro-3-deoxy-6-phospho-D-gluconate. 6-Phospho-D-gluconate <=> 2-Dehydro-3-deoxy-6-phospho-D-gluconate + H2O (R02036, EC 4.2.1.12). Catalysed by phosphogluconate dehydratase: NMA1610.
4) 2-Dehydro-3-deoxy-6-phospho-D-gluconate <=> D-Glyceraldehyde 3-phosphate + Pyruvate (R05605, EC 4.1.2.14). Catalysed by 2-dehydro-3-deoxyphosphogluconate aldolase / (4S)-4-hydroxy-2-oxoglutarate aldolase: NMA1611.

Reaction sequence 33:
1) Glycine + Lipoylprotein <=> [Protein]-S8-aminomethyldihydrolipoyllysine + CO2 (R03425, EC 1.4.4.2). Catalysed by glycine cleavage system P protein (glycine dehydrogenase): NMA1934.
2) [Protein]-S8-aminomethyldihydrolipoyllysine + Tetrahydrofolate <=> Dihydrolipoylprotein + 5,10-Methylenetetrahydrofolate + Ammonia (R04125, EC 2.1.2.10). Catalysed by glycine cleavage system T protein (aminomethyltransferase): NMA0758.
3) Dihydrolipoylprotein <=> Lipoylprotein. Dihydrolipoylprotein + NAD+ <=> Lipoylprotein + NADH + H+ (R03815, EC 1.8.1.4). Catalysed by dihydrolipoyl dehydrogenase: NMA1142, NMA1151, NMA1556.
4) From the substrate of step 2: Glycine + Tetrahydrofolate <=> Ammonia + 5,10-Methylenetetrahydrofolate. Glycine + Tetrahydrofolate + NAD+ <=> 5,10-Methylenetetrahydrofolate + Ammonia + CO2 + NADH + H+ (R01221, EC 1.4.1.27). Catalysed by glycine cleavage system P protein (glycine dehydrogenase): NMA1934; dihydrolipoyl dehydrogenase: NMA1142, NMA1151, NMA1556; glycine cleavage system T protein (aminomethyltransferase): NMA0758; glycine cleavage system H protein: NMA0759.

Reaction sequence 34:
1) 3-Methyl-2-oxobutanoic acid + Acetyl-CoA <=> alpha-Isopropylmalate. alpha-Isopropylmalate + CoA <=> Acetyl-CoA + 3-Methyl-2-oxobutanoic acid + H2O (R01213, EC 2.3.3.13). Catalysed by 2-isopropylmalate synthase: NMA1270.
2) alpha-Isopropylmalate => (2R,3S)-3-Isopropylmalate. alpha-Isopropylmalate <=> 2-Isopropylmaleate + H2O (R03968, EC 4.2.1.33). Catalysed by 3-isopropylmalate/(R)-2-methylmalate dehydratase large subunit: NMA1450; 3-isopropylmalate/(R)-2-methylmalate dehydratase small subunit: NMA1452. Then: (2R,3S)-3-Isopropylmalate <=> 2-Isopropylmaleate + H2O (R04001, EC 4.2.1.33). Catalysed by 3-isopropylmalate/(R)-2-methylmalate dehydratase large subunit: NMA1450; 3-isopropylmalate/(R)-2-methylmalate dehydratase small subunit: NMA1452.
3) (2R,3S)-3-Isopropylmalate <=> 4-Methyl-2-oxopentanoate. (2R,3S)-3-Isopropylmalate + NAD+ <=> (2S)-2-Isopropyl-3-oxosuccinate + NADH + H+ (R04426, EC 1.1.1.85). Catalysed by 3-isopropylmalate dehydrogenase: NMA1456. Then: 4-Methyl-2-oxopentanoate + CO2 <=> (2S)-2-Isopropyl-3-oxosuccinate (R01652). Non-enzymatic.

Reaction sequence 35 (genes listed for only part of it):
1) Acetyl-CoA <=> Malonyl-CoA. ATP + Acetyl-CoA + HCO3- <=> ADP + Orthophosphate + Malonyl-CoA (R00742, EC 6.4.1.2). Catalysed by acetyl-CoA carboxylase, biotin carboxylase subunit: NMA0596; acetyl-CoA carboxylase carboxyl transferase subunit alpha: NMA1349; acetyl-CoA carboxylase carboxyl transferase subunit beta: NMA0880; acetyl-CoA carboxylase biotin carboxyl carrier protein: NMA0597.
2) Malonyl-CoA <=> Malonyl-[acyl-carrier protein]. Malonyl-CoA + Acyl-carrier protein <=> CoA + Malonyl-[acyl-carrier protein] (R01626, EC 2.3.1.39). Catalysed by [acyl-carrier-protein] S-malonyltransferase: NMA0536.
3) From the substrate of step 1: Acetyl-CoA <=> Acetyl-[acyl-carrier protein]. Reaction R01624. No gene is listed for this step.
4) Acetyl-[acyl-carrier protein] + Malonyl-[acyl-carrier protein] <=> Acetoacetyl-[acp]. Reaction R04355 (NMA0044, NMA1957), as in step 1 of reaction sequence 1.
* Alternative to steps 3-4: Acetyl-CoA + Malonyl-[acyl-carrier protein] <=> Acetoacetyl-[acp]. Acetyl-CoA + Malonyl-[acyl-carrier protein] <=> Acetoacetyl-[acp] + CoA + CO2 (R10707, EC 2.3.1.180). Catalysed by 3-oxoacyl-[acyl-carrier-protein] synthase III: NMA0538.

Reaction sequence 36:
1) D-Glucose 1-phosphate <=> dTDP-glucose. dTTP + D-Glucose 1-phosphate <=> Diphosphate + dTDP-glucose (R02328, EC 2.7.7.24). Catalysed by glucose-1-phosphate thymidylyltransferase: NMA0188, NMA0205.
2) dTDP-glucose <=> dTDP-4-oxo-6-deoxy-D-glucose. dTDP-glucose <=> dTDP-4-oxo-6-deoxy-D-glucose + H2O (R06513, EC 4.2.1.46). Catalysed by dTDP-glucose 4,6-dehydratase: NMA0189, NMA0204.
3) dTDP-4-oxo-6-deoxy-D-glucose <=> dTDP-4-dehydro-beta-L-rhamnose (R06514, EC 5.1.3.13). Catalysed by dTDP-4-dehydrorhamnose 3,5-epimerase: NMA0187, NMA0206.
4) dTDP-4-dehydro-beta-L-rhamnose <=> dTDP-L-rhamnose. dTDP-L-rhamnose + NADP+ <=> dTDP-4-dehydro-beta-L-rhamnose + NADPH + H+ (R02777, EC 1.1.1.133). Catalysed by dTDP-4-dehydrorhamnose reductase: NMA0967.

Reaction sequence 37:
1) Octanoyl-[acp] <=> [Lipoyl-carrier protein E2]-N6-octanoyl-L-lysine. Octanoyl-[acp] + Lipoyl-carrier protein E2 <=> [Lipoyl-carrier protein E2]-N6-octanoyl-L-lysine + Acyl-carrier protein (R12427, EC 2.3.1.181). Catalysed by lipoyl(octanoyl) transferase: NMA1379.

The pathway described above: Metabolic pathways - Neisseria meningitidis Z2491 (serogroup A)
KEGG pathway nma01100
